Biosynthesis of secondary metabolites - Helicobacter pylori OK113 (part 2 of 2)
KEGG pathway hpyo01110
Organism: Helicobacter pylori OK113 (Prokaryotes > Bacteria > Campylobacterota > Helicobacter)
Projected from a reference pathway through KEGG orthologs, so not all of it need apply to this organism.

Further reactions:
- trans,trans-Farnesyl diphosphate <=> di-trans,poly-cis-Undecaprenyl diphosphate. trans,trans-Farnesyl diphosphate + 8 Isopentenyl diphosphate <=> di-trans,poly-cis-Undecaprenyl diphosphate + 8 Diphosphate (R06447, EC 2.5.1.31). Catalysed by undecaprenyl diphosphate synthase: HPOK113_1177.
- trans,trans-Farnesyl diphosphate <=> all-trans-Octaprenyl diphosphate. trans,trans-Farnesyl diphosphate + 5 Isopentenyl diphosphate <=> all-trans-Octaprenyl diphosphate + 5 Diphosphate (R09248, EC 2.5.1.90). Catalysed by octaprenyl-diphosphate synthase: ispB (HPOK113_0250).
- Acyl-carrier protein + Malonyl-CoA <=> Malonyl-[acyl-carrier protein]. Malonyl-CoA + Acyl-carrier protein <=> CoA + Malonyl-[acyl-carrier protein] (R01626, EC 2.3.1.39). Catalysed by [acyl-carrier-protein] S-malonyltransferase: fabD (HPOK113_0102).
- Acetyl-CoA <=> Malonyl-CoA. ATP + Acetyl-CoA + HCO3- <=> ADP + Orthophosphate + Malonyl-CoA (R00742, EC 6.4.1.2). Catalysed by acetyl-CoA carboxylase, biotin carboxylase subunit: accC (HPOK113_1045); acetyl-CoA carboxylase carboxyl transferase subunit alpha: accA (HPOK113_0574); acetyl-CoA carboxylase carboxyl transferase subunit beta: accD (HPOK113_0957); acetyl-CoA carboxylase biotin carboxyl carrier protein: accB (HPOK113_1044).
- Acetate <=> Acetyl-CoA. ATP + Acetate + CoA <=> AMP + Diphosphate + Acetyl-CoA (R00235, EC 6.2.1.1). Catalysed by acetyl-CoA synthetase: acoE (HPOK113_0409).
- Malonyl-CoA <=> Dodecanoyl-[acyl-carrier protein]. Malonyl-CoA + Acetyl-CoA <=> Dodecanoyl-[acyl-carrier protein] (R11671). Catalysed by 3-oxoacyl-[acyl-carrier protein] reductase: fabG (HPOK113_0577); enoyl-[acyl-carrier protein] reductase I: fabI (HPOK113_0203); [acyl-carrier-protein] S-malonyltransferase: fabD.
- L-Aspartate <=> Oxaloacetate. L-Aspartate + 2-Oxoglutarate <=> Oxaloacetate + L-Glutamate (R00355, EC 2.6.1.1). Catalysed by aspartate aminotransferase: aspB.
- Pyruvate <=> Phosphoenolpyruvate. ATP + Pyruvate + H2O <=> AMP + Phosphoenolpyruvate + Orthophosphate (R00199, EC 2.7.9.2). Catalysed by pyruvate, water dikinase: ppsA (HPOK113_0131).
- Pyruvate <=> Acetyl-CoA. 2 Reduced ferredoxin + Acetyl-CoA + CO2 + 2 H+ <=> 2 Oxidized ferredoxin + Pyruvate + CoA (R01196, EC 1.2.7.1, 1.2.7.11). Catalysed by pyruvate ferredoxin oxidoreductase delta subunit: porD (HPOK113_1070); 2-oxoglutarate/2-oxoacid ferredoxin oxidoreductase subunit alpha: oorA (HPOK113_0606); 2-oxoglutarate/2-oxoacid ferredoxin oxidoreductase subunit beta: oorB (HPOK113_0607).
- 4-Coumarate <=> 4-Hydroxystyrene. 4-Coumarate <=> 4-Hydroxystyrene + CO2 (R02952, EC 4.1.1.102). Catalysed by flavin prenyltransferase: ubiD.
- L-Tyrosine <=> 3-(4-Hydroxyphenyl)pyruvate. L-Tyrosine + 2-Oxoglutarate <=> 3-(4-Hydroxyphenyl)pyruvate + L-Glutamate (R00734, EC 2.6.1.1). Catalysed by aspartate aminotransferase: aspB.
- Dimethylallyl diphosphate <=> tRNA containing 6-isopentenyladenosine. Dimethylallyl diphosphate + tRNA adenine <=> Diphosphate + tRNA containing 6-isopentenyladenosine (R01122, EC 2.5.1.75). Catalysed by tRNA dimethylallyltransferase: miaA (HPOK113_1330).
- Dimethylallyl diphosphate <=> 1-Hydroxy-2-methyl-2-butenyl 4-diphosphate. Dimethylallyl diphosphate + 2 Oxidized ferredoxin + H2O <=> 1-Hydroxy-2-methyl-2-butenyl 4-diphosphate + 2 Reduced ferredoxin + 2 H+ (R08210, EC 1.17.7.4). Catalysed by 4-hydroxy-3-methylbut-2-en-1-yl diphosphate reductase: ispH.
- Chorismate <=> 3-[(1-Carboxyvinyl)oxy]benzoate. Chorismate <=> 3-[(1-Carboxyvinyl)oxy]benzoate + H2O (R10666, EC 4.2.1.151). Catalysed by chorismate dehydratase: HPOK113_0792.
- 3-[(1-Carboxyvinyl)oxy]benzoate <=> 6-Amino-6-deoxyfutalosine. S-Adenosyl-L-methionine + 3-[(1-Carboxyvinyl)oxy]benzoate + H2O <=> 6-Amino-6-deoxyfutalosine + L-Methionine + HCO3- (R10667, EC 2.5.1.120). Catalysed by aminodeoxyfutalosine synthase: HPOK113_0668.
- 6-Amino-6-deoxyfutalosine <=> Dehypoxanthine futalosine. 6-Amino-6-deoxyfutalosine + H2O <=> Dehypoxanthine futalosine + Adenine (R10668, EC 3.2.2.30). Catalysed by adenosylhomocysteine/aminodeoxyfutalosine nucleosidase: HPOK113_0101.
- Dehypoxanthine futalosine <=> Cyclic dehypoxanthine futalosine. Dehypoxanthine futalosine + S-Adenosyl-L-methionine <=> Cyclic dehypoxanthine futalosine + 5'-Deoxyadenosine + L-Methionine (R08588, EC 1.21.98.1). Catalysed by cyclic dehypoxanthinyl futalosine synthase: HPOK113_0670.
- Cyclic dehypoxanthine futalosine <=> 1,4-Dihydroxy-6-naphthoate. Cyclic dehypoxanthine futalosine <=> 1,4-Dihydroxy-6-naphthoate + Glycerone (R08589, EC 4.1.99.29). Catalysed by 5,8-dihydroxy-2-naphthoate synthase: HPOK113_0160.
- 6-Amino-6-deoxyfutalosine <=> Futalosine. 6-Amino-6-deoxyfutalosine + H2O <=> Futalosine + Ammonia (R10695, EC 3.5.4.40). Catalysed by aminodeoxyfutalosine deaminase: orf1 (HPOK113_0276).
- 2-Oxoglutarate <=> Succinyl-CoA. 2 Reduced ferredoxin + Succinyl-CoA + CO2 + 2 H+ <=> 2 Oxidized ferredoxin + 2-Oxoglutarate + CoA (R01197, EC 1.2.7.11, 1.2.7.3). Catalysed by 2-oxoglutarate/2-oxoacid ferredoxin oxidoreductase subunit alpha: oorA; 2-oxoglutarate/2-oxoacid ferredoxin oxidoreductase subunit beta: oorB; 2-oxoglutarate ferredoxin oxidoreductase subunit delta: oorD (HPOK113_0605); 2-oxoglutarate ferredoxin oxidoreductase subunit gamma: oorC (HPOK113_0608).
- Uroporphyrinogen I <=> Coproporphyrinogen I. Uroporphyrinogen I <=> Coproporphyrinogen I + 4 CO2 (R04972, EC 4.1.1.37). Catalysed by uroporphyrinogen decarboxylase: hemE.
- Heme <=> Biliverdin-IX-delta. Heme + 3 Reduced acceptor + 3 Oxygen <=> Biliverdin-IX-delta + CO + Fe2+ + 3 Acceptor + 3 H2O (R11816, EC 1.14.99.58). Catalysed by heme oxygenase (biliverdin-IX-beta and delta-forming): HPOK113_0325.
- 3-Phospho-D-glycerate <=> 3-Phospho-D-glyceroyl phosphate. ATP + 3-Phospho-D-glycerate <=> ADP + 3-Phospho-D-glyceroyl phosphate (R01512, EC 2.7.2.3). Catalysed by phosphoglycerate kinase: pgk (HPOK113_0053).
- 3-Phospho-D-glycerate <=> 3-Phosphonooxypyruvate. 3-Phospho-D-glycerate + NAD+ <=> 3-Phosphonooxypyruvate + NADH + H+ (R01513, EC 1.1.1.95). Catalysed by D-3-phosphoglycerate dehydrogenase / 2-oxoglutarate reductase: serA (HPOK113_1018).
- L-Serine <=> Pyruvate. L-Serine <=> Pyruvate + Ammonia (R00220, EC 4.3.1.17). Catalysed by L-serine dehydratase: sdaA (HPOK113_0140).
- L-Serine <=> O-Phospho-L-serine. O-Phospho-L-serine + H2O <=> L-Serine + Orthophosphate (R00582, EC 3.1.3.3). Catalysed by phosphoserine phosphatase: serB (HPOK113_0666).
- L-Cystathionine <=> L-Homocysteine. L-Cystathionine + H2O <=> L-Homocysteine + Ammonia + Pyruvate (R01286, EC 4.4.1.13). Catalysed by cysteine-S-conjugate beta-lyase: metB (HPOK113_0118).
- 2-Oxo-5-methylthiopentanoic acid <=> Homomethionine. 2-Oxo-5-methylthiopentanoic acid + L-Amino acid <=> Homomethionine + 2-Oxo acid (R08622, EC 2.6.1.-). Catalysed by branched-chain amino acid aminotransferase: ilvE.
- 2-Phospho-D-glycerate <=> Phosphoenolpyruvate. 2-Phospho-D-glycerate <=> Phosphoenolpyruvate + H2O (R00658, EC 4.2.1.11). Catalysed by enolase 1/2/3: eno (HPOK113_0162).
- 2-Phospho-D-glycerate <=> 3-Phospho-D-glycerate (R01518, EC 5.4.2.12). Catalysed by 2,3-bisphosphoglycerate-independent phosphoglycerate mutase: pgm (HPOK113_0981).
- Ammonia <=> L-Glutamine. L-Glutamine + H2O <=> L-Glutamate + Ammonia (R00256, EC 6.3.5.5). Catalysed by carbamoyl-phosphate synthase large subunit: carB; carbamoyl-phosphate synthase small subunit: carA.
- L-Proline <=> (S)-1-Pyrroline-5-carboxylate. L-Proline + NAD+ <=> (S)-1-Pyrroline-5-carboxylate + NADH + H+ (R01248, EC 1.5.1.2). Catalysed by pyrroline-5-carboxylate reductase: proC (HPOK113_1118).
- L-Proline <=> (S)-1-Pyrroline-5-carboxylate. L-Proline + NADP+ <=> (S)-1-Pyrroline-5-carboxylate + NADPH + H+ (R01251, EC 1.5.1.2). Catalysed by pyrroline-5-carboxylate reductase: proC.
- L-Proline <=> (S)-1-Pyrroline-5-carboxylate. L-Proline + Quinone <=> (S)-1-Pyrroline-5-carboxylate + Hydroquinone (R01253, EC 1.5.5.2). Catalysed by RHH-type transcriptional regulator, proline utilization regulon repressor / proline dehydrogenase / delta 1-pyrroline-5-carboxylate dehydrogenase: putA (HPOK113_0063).
- Phosphatidate <=> CDP-diacylglycerol. CDP-diacylglycerol + H2O <=> CMP + Phosphatidate (R01797, EC 3.6.1.26). Catalysed by CDP-diacylglycerol pyrophosphatase: cdh (HPOK113_0880).
- CDP-diacylglycerol <=> Phosphatidylserine. CDP-diacylglycerol + L-Serine <=> CMP + Phosphatidylserine (R01800, EC 2.7.8.8). Catalysed by CDP-diacylglycerol---serine O-phosphatidyltransferase: pssA (HPOK113_0384).
- Phosphatidylserine <=> Phosphatidylethanolamine. Phosphatidylserine <=> Phosphatidylethanolamine + CO2 (R02055, EC 4.1.1.65). Catalysed by phosphatidylserine decarboxylase: psd (HPOK113_0041).
- Phosphatidate <=> CDP-diacylglycerol. CTP + Phosphatidate <=> Diphosphate + CDP-diacylglycerol (R01799, EC 2.7.7.41). Catalysed by phosphatidate cytidylyltransferase: cdsA (HPOK113_0226).
- Phosphatidate <=> 1-Acyl-sn-glycerol 3-phosphate. Phosphatidate + CoA <=> 1-Acyl-sn-glycerol 3-phosphate + Acyl-CoA (R02241, EC 2.3.1.51). Catalysed by 1-acyl-sn-glycerol-3-phosphate acyltransferase: plsC (HPOK113_0050).
- 1,2-Diacyl-sn-glycerol <=> Phosphatidate. ATP + 1,2-Diacyl-sn-glycerol <=> ADP + Phosphatidate (R02240, EC 2.7.1.107). Catalysed by diacylglycerol kinase (ATP): dgkA (HPOK113_0711).
- Phosphatidylcholine <=> (9Z,12Z,15Z)-Octadecatrienoic acid. Phosphatidylcholine + H2O <=> 1-Acyl-sn-glycero-3-phosphocholine + (9Z,12Z,15Z)-Octadecatrienoic acid (R07859, EC 3.1.1.4). Catalysed by phospholipase A1/A2: HPOK113_0483.
- Phosphatidylcholine <=> (9Z,12Z,15Z)-Octadecatrienoic acid. Phosphatidylcholine + H2O <=> 2-Acyl-sn-glycero-3-phosphocholine + (9Z,12Z,15Z)-Octadecatrienoic acid (R07860, EC 3.1.1.32). Catalysed by phospholipase A1/A2: HPOK113_0483.
- ADP <=> ATP. ATP + NDP <=> ADP + Nucleoside triphosphate (R00331, EC 2.7.4.6). Catalysed by nucleoside-diphosphate kinase: ndk (HPOK113_0206).
- S-Adenosylmethioninamine + Putrescine <=> Spermidine. S-Adenosylmethioninamine + Putrescine <=> 5'-Methylthioadenosine + Spermidine (R01920, EC 2.5.1.16). Catalysed by spermidine synthase: speE (HPOK113_0846).
- sn-Glycerol 3-phosphate <=> Glycerone phosphate. sn-Glycerol 3-phosphate + NAD+ <=> Glycerone phosphate + NADH + H+ (R00842, EC 1.1.1.94). Catalysed by glycerol-3-phosphate dehydrogenase (NAD(P)+): gpsA (HPOK113_0968).
- sn-Glycerol 3-phosphate <=> Glycerone phosphate. sn-Glycerol 3-phosphate + NADP+ <=> Glycerone phosphate + NADPH + H+ (R00844, EC 1.1.1.94). Catalysed by glycerol-3-phosphate dehydrogenase (NAD(P)+): gpsA.
- sn-Glycerol 3-phosphate <=> 1-Acyl-sn-glycerol 3-phosphate. Acyl phosphate + sn-Glycerol 3-phosphate <=> 1-Acyl-sn-glycerol 3-phosphate + Orthophosphate (R12241, EC 2.3.1.275). Catalysed by acyl phosphate:glycerol-3-phosphate acyltransferase: HPOK113_1423.
- D-Ribulose 5-phosphate <=> D-Xylulose 5-phosphate (R01529, EC 5.1.3.1). Catalysed by ribulose-phosphate 3-epimerase: rpe (HPOK113_1467).
- 2-Polyprenyl-6-methoxy-1,4-benzoquinone <=> 2-Polyprenyl-3-methyl-6-methoxy-1,4-benzoquinone. 2-Polyprenyl-6-methoxy-1,4-benzoquinone + S-Adenosyl-L-methionine <=> 2-Polyprenyl-3-methyl-6-methoxy-1,4-benzoquinone + S-Adenosyl-L-homocysteine (R08774). Catalysed by demethylmenaquinone methyltransferase / 2-methoxy-6-polyprenyl-1,4-benzoquinol methylase: ubiE.
- D-Fructose 1,6-bisphosphate <=> Glycerone phosphate + D-Glyceraldehyde 3-phosphate (R01068, EC 4.1.2.13). Catalysed by fructose-bisphosphate aldolase, class II: fba (HPOK113_0184).
- D-Glyceraldehyde 3-phosphate <=> Glycerone phosphate (R01015, EC 5.3.1.1). Catalysed by triosephosphate isomerase (TIM): tpiA (HPOK113_0202).
- D-Glyceraldehyde 3-phosphate <=> 3-Phospho-D-glyceroyl phosphate. D-Glyceraldehyde 3-phosphate + Orthophosphate + NAD+ <=> 3-Phospho-D-glyceroyl phosphate + NADH + H+ (R01061, EC 1.2.1.12). Catalysed by glyceraldehyde 3-phosphate dehydrogenase (phosphorylating): gap_2 (HPOK113_0052), gap_1 (HPOK113_0928).
- D-Glyceraldehyde 3-phosphate + D-Fructose 6-phosphate <=> D-Erythrose 4-phosphate + D-Xylulose 5-phosphate. D-Fructose 6-phosphate + D-Glyceraldehyde 3-phosphate <=> D-Erythrose 4-phosphate + D-Xylulose 5-phosphate (R01067, EC 2.2.1.1). Catalysed by transketolase: tktA (HPOK113_0367).
- D-Glyceraldehyde 3-phosphate + Sedoheptulose 7-phosphate <=> D-Xylulose 5-phosphate + D-Ribose 5-phosphate. Sedoheptulose 7-phosphate + D-Glyceraldehyde 3-phosphate <=> D-Ribose 5-phosphate + D-Xylulose 5-phosphate (R01641, EC 2.2.1.1). Catalysed by transketolase: tktA.
- D-Ribose 5-phosphate <=> 5-Phospho-alpha-D-ribose 1-diphosphate. ATP + D-Ribose 5-phosphate <=> AMP + 5-Phospho-alpha-D-ribose 1-diphosphate (R01049, EC 2.7.6.1). Catalysed by ribose-phosphate pyrophosphokinase: prsA (HPOK113_0750).
- D-Ribose 5-phosphate <=> D-Ribulose 5-phosphate (R01056, EC 5.3.1.6). Catalysed by ribose 5-phosphate isomerase B: rpiB (HPOK113_0590).
- D-Glyceraldehyde 3-phosphate + Sedoheptulose 7-phosphate <=> D-Erythrose 4-phosphate + D-Fructose 6-phosphate. Sedoheptulose 7-phosphate + D-Glyceraldehyde 3-phosphate <=> D-Erythrose 4-phosphate + D-Fructose 6-phosphate (R08575, EC 2.2.1.2). Catalysed by transaldolase: tal (HPOK113_1408).
- D-Fructose 6-phosphate <=> D-Fructose 1,6-bisphosphate. D-Fructose 1,6-bisphosphate + H2O <=> D-Fructose 6-phosphate + Orthophosphate (R00762, EC 3.1.3.11). Catalysed by fructose-1,6-bisphosphatase I: fbp (HPOK113_1468).
- Indole <=> L-Tryptophan. L-Serine + Indole <=> L-Tryptophan + H2O (R00674, EC 4.2.1.20). Catalysed by tryptophan synthase alpha chain: trpA; tryptophan synthase beta chain: trpB.
- L-Arginine <=> Urea + L-Ornithine. L-Arginine + H2O <=> L-Ornithine + Urea (R00551, EC 3.5.3.1). Catalysed by arginase: rocF (HPOK113_1455).
- L-Arginine <=> Agmatine. L-Arginine <=> Agmatine + CO2 (R00566, EC 4.1.1.19). Catalysed by arginine decarboxylase: speA (HPOK113_0995).
- Agmatine <=> N-Carbamoylputrescine. Agmatine + H2O <=> N-Carbamoylputrescine + Ammonia (R01416, EC 3.5.3.12). Catalysed by agmatine deiminase: HPOK113_1294.
- Agmatine <=> N1-[(S)-3-amino-3-carboxypropyl]agmatine. N1-[(S)-3-amino-3-carboxypropyl]agmatine + NADP+ + H2O <=> Agmatine + L-Aspartate 4-semialdehyde + NADPH + H+ (R13291, EC 1.5.1.55). Catalysed by carboxyaminopropylagmatine dehydrogenase: HPOK113_1421.
- N1-[(S)-3-amino-3-carboxypropyl]agmatine <=> N1-(3-Aminopropyl)agmatine. N1-[(S)-3-amino-3-carboxypropyl]agmatine <=> N1-(3-Aminopropyl)agmatine + CO2 (R13284, EC 4.1.1.127). Catalysed by carboxyaminopropylagmatine decarboxylase: nspC (HPOK113_0018).
- Prephenate <=> 3-(4-Hydroxyphenyl)pyruvate. Prephenate + NAD+ <=> 3-(4-Hydroxyphenyl)pyruvate + CO2 + NADH + H+ (R01728, EC 1.3.1.12). Catalysed by prephenate dehydrogenase: tyrA (HPOK113_0023).
- Isocitrate <=> Oxalosuccinate. Isocitrate + NADP+ <=> Oxalosuccinate + NADPH + H+ (R01899, EC 1.1.1.42). Catalysed by isocitrate dehydrogenase: icd (HPOK113_1313).
- Oxalosuccinate <=> 2-Oxoglutarate. Oxalosuccinate <=> 2-Oxoglutarate + CO2 (R00268, EC 1.1.1.42). Catalysed by isocitrate dehydrogenase: icd.
- (S)-Malate <=> Oxaloacetate. (S)-Malate + Quinone <=> Oxaloacetate + Hydroquinone (R00361, EC 1.1.5.4). Catalysed by malate dehydrogenase (quinone): HPOK113_0098.
- (S)-Malate <=> Fumarate. (S)-Malate <=> Fumarate + H2O (R01082, EC 4.2.1.2). Catalysed by fumarate hydratase, class II: fumC (HPOK113_1275).
- D-Glucose 1-phosphate <=> alpha-D-Glucose 6-phosphate (R00959, EC 5.4.2.2). Catalysed by phosphomannomutase / phosphoglucomutase: algC.
- alpha-D-Glucose 6-phosphate <=> beta-D-Glucose 6-phosphate (R02739, EC 5.3.1.9). Catalysed by glucose-6-phosphate isomerase: pgi (HPOK113_1126).
- beta-D-Glucose 6-phosphate <=> D-Glucono-1,5-lactone 6-phosphate. beta-D-Glucose 6-phosphate + NADP+ <=> D-Glucono-1,5-lactone 6-phosphate + NADPH + H+ (R02736, EC 1.1.1.363, 1.1.1.49). Catalysed by glucose-6-phosphate 1-dehydrogenase: zwf (HPOK113_1061).
- D-Glucono-1,5-lactone 6-phosphate <=> 6-Phospho-D-gluconate. D-Glucono-1,5-lactone 6-phosphate + H2O <=> 6-Phospho-D-gluconate (R02035, EC 3.1.1.31). Catalysed by 6-phosphogluconolactonase: devB (HPOK113_1062).
- beta-D-Glucose 6-phosphate <=> D-Glucono-1,5-lactone 6-phosphate. beta-D-Glucose 6-phosphate + NAD+ <=> D-Glucono-1,5-lactone 6-phosphate + NADH + H+ (R10907, EC 1.1.1.363). Catalysed by glucose-6-phosphate 1-dehydrogenase: zwf.
- alpha-D-Glucose 6-phosphate <=> beta-D-Fructose 6-phosphate (R02740, EC 5.3.1.9). Catalysed by glucose-6-phosphate isomerase: pgi.
- alpha-D-Glucose 6-phosphate <=> D-Fructose 6-phosphate (R13199, EC 5.3.1.9). Catalysed by glucose-6-phosphate isomerase: pgi.
- D-Glucose 1-phosphate <=> D-Glucose 6-phosphate (R08639, EC 5.4.2.2). Catalysed by phosphomannomutase / phosphoglucomutase: algC.
- D-Glucose 6-phosphate <=> D-Glucose. ATP + D-Glucose <=> ADP + D-Glucose 6-phosphate (R00299, EC 2.7.1.2). Catalysed by glucokinase: glk (HPOK113_1063).
- D-Glucose 6-phosphate <=> D-Fructose 6-phosphate (R00771, EC 5.3.1.9). Catalysed by glucose-6-phosphate isomerase: pgi.
- Succinate <=> Fumarate. Quinone + Succinate <=> Hydroquinone + Fumarate (R02164, EC 1.3.5.1). Catalysed by succinate dehydrogenase flavoprotein subunit: frdA (HPOK113_0200); succinate dehydrogenase iron-sulfur subunit: frdB (HPOK113_0199); succinate dehydrogenase subunit C: frdC (HPOK113_0201).
- Fe-coproporphyrin III <=> Coproporphyrin III. Fe-coproporphyrin III + 2 H+ <=> Coproporphyrin III + Fe2+ (R11329, EC 4.99.1.9). Catalysed by protoporphyrin/coproporphyrin ferrochelatase: hemH.
- Aminofructose 6-phosphate <=> Iminoerythrose 4-phosphate. Aminofructose 6-phosphate + D-Ribose 5-phosphate <=> Iminoerythrose 4-phosphate + Sedoheptulose 7-phosphate (R06590, EC 2.2.1.1). Catalysed by transketolase: tktA.
- AMP <=> ADP. ATP + AMP <=> 2 ADP (R00127, EC 2.7.4.3). Catalysed by adenylate kinase: adk (HPOK113_0632).
- IMP <=> Xanthosine 5'-phosphate. IMP + NAD+ + H2O <=> Xanthosine 5'-phosphate + NADH + H+ (R01130, EC 1.1.1.205). Catalysed by IMP dehydrogenase: guaB (HPOK113_0843).
- Xanthosine 5'-phosphate <=> Xanthine. Xanthosine 5'-phosphate + Diphosphate <=> Xanthine + 5-Phospho-alpha-D-ribose 1-diphosphate (R02142, EC 2.4.2.22). Catalysed by xanthine phosphoribosyltransferase: gpt (HPOK113_0743).
- Xanthosine 5'-phosphate <=> Xanthosine. Xanthosine 5'-phosphate + H2O <=> Xanthosine + Orthophosphate (R02719, EC 3.1.3.5). Catalysed by 5'/3'-nucleotidase: surE (HPOK113_0937).
- Xanthosine <=> Xanthine. Xanthosine + Orthophosphate <=> Xanthine + alpha-D-Ribose 1-phosphate (R02297, EC 2.4.2.1). Catalysed by purine-nucleoside phosphorylase: deoD (HPOK113_1137).
- L-Asparagine <=> L-Aspartate. L-Asparagine + H2O <=> L-Aspartate + Ammonia (R00485, EC 3.5.1.1). Catalysed by L-asparaginase: ansB (HPOK113_0729).
- Ethanol <=> Acetaldehyde. Ethanol + NADP+ <=> Acetaldehyde + NADPH + H+ (R00746, EC 1.1.1.2). Catalysed by alcohol dehydrogenase (NADP+): HPOK113_1064.
- L-Leucine <=> 4-Methyl-2-oxopentanoate. L-Leucine + 2-Oxoglutarate <=> 4-Methyl-2-oxopentanoate + L-Glutamate (R01090, EC 2.6.1.42). Catalysed by branched-chain amino acid aminotransferase: ilvE.
- beta-D-Glucose <=> beta-D-Glucose 6-phosphate. ATP + beta-D-Glucose <=> ADP + beta-D-Glucose 6-phosphate (R01600, EC 2.7.1.2). Catalysed by glucokinase: glk.
- Apo-[acyl-carrier protein] <=> Acyl-carrier protein. CoA + Apo-[acyl-carrier protein] <=> Adenosine 3',5'-bisphosphate + Acyl-carrier protein (R01625, EC 2.7.8.7). Catalysed by holo-[acyl-carrier protein] synthase: acpS (HPOK113_0821).
- alpha-D-Glucose <=> alpha-D-Glucose 6-phosphate. ATP + alpha-D-Glucose <=> ADP + alpha-D-Glucose 6-phosphate (R01786, EC 2.7.1.2). Catalysed by glucokinase: glk.
- 5-Phosphoribosylamine <=> 5'-Phosphoribosylglycinamide. ATP + 5-Phosphoribosylamine + Glycine <=> ADP + Orthophosphate + 5'-Phosphoribosylglycinamide (R04144, EC 6.3.4.13). Catalysed by phosphoribosylamine---glycine ligase: purD (HPOK113_1174).
- 1-(5'-Phosphoribosyl)-5-amino-4-(N-succinocarboxamide)-imidazole <=> 1-(5'-Phosphoribosyl)-5-amino-4-imidazolecarboxamide. 1-(5'-Phosphoribosyl)-5-amino-4-(N-succinocarboxamide)-imidazole <=> Fumarate + 1-(5'-Phosphoribosyl)-5-amino-4-imidazolecarboxamide (R04559, EC 4.3.2.2). Catalysed by adenylosuccinate lyase: purB (HPOK113_1073).
- 2-Octaprenyl-6-methoxy-1,4-benzoquinone <=> 2-Octaprenyl-3-methyl-6-methoxy-1,4-benzoquinone. 2-Octaprenyl-6-methoxy-1,4-benzoquinone + S-Adenosyl-L-methionine <=> 2-Octaprenyl-3-methyl-6-methoxy-1,4-benzoquinone + S-Adenosyl-L-homocysteine (R04990). Catalysed by demethylmenaquinone methyltransferase / 2-methoxy-6-polyprenyl-1,4-benzoquinol methylase: ubiE.
- UDP-glucose <=> D-Glucose 1-phosphate. UTP + D-Glucose 1-phosphate <=> Diphosphate + UDP-glucose (R00289, EC 2.7.7.9). Catalysed by UTP--glucose-1-phosphate uridylyltransferase: galU (HPOK113_0660).

Other genes on the map:
- plsX (HPOK113_0209): fatty acid/phospholipid synthesis protein [K03621; EC 2.3.1.274]
- HPOK113_0767: carbon-nitrogen hydrolase [K12251; EC 3.5.1.53]

Modules complete in this genome:
- Cysteine biosynthesis, serine => cysteine (M00021)
- Shikimate pathway, phosphoenolpyruvate + erythrose-4P => chorismate (M00022)
- Tryptophan biosynthesis, chorismate => tryptophan (M00023)
- Threonine biosynthesis, aspartate => homoserine => threonine (M00018)
- Heme biosynthesis, plants and bacteria, glutamate => heme (M00121)

Related pathways:
- Glycolysis / Gluconeogenesis; Citrate cycle (TCA cycle); Pentose phosphate pathway; Ubiquinone and other terpenoid-quinone biosynthesis; Arginine biosynthesis; Purine metabolism; Alanine, aspartate and glutamate metabolism; Glycine, serine and threonine metabolism; Monobactam biosynthesis; Cysteine and methionine metabolism; Valine, leucine and isoleucine degradation; Valine, leucine and isoleucine biosynthesis; Lysine biosynthesis; Tryptophan metabolism; Phenylalanine, tyrosine and tryptophan biosynthesis; Novobiocin biosynthesis; Cyanoamino acid metabolism; Starch and sucrose metabolism; Streptomycin biosynthesis; Glycerophospholipid metabolism; alpha-Linolenic acid metabolism; Glyoxylate and dicarboxylate metabolism; Butanoate metabolism; Riboflavin metabolism; Pantothenate and CoA biosynthesis; Porphyrin metabolism; Terpenoid backbone biosynthesis; Biosynthesis of various plant secondary metabolites
